61647.65 (emmamglass/ProbioticsAndWomensHealth): Glycerophospholipid metabolism
Organism: Pluralibacter gergoviae
23 reactions and 31 genes.
The model file names no subsystems; reactions are grouped by the subsystem or pathway that their identifiers have in BiGG, VMH, KEGG or MetaCyc, so a group may be only a fragment of its pathway.
Gene identifiers with a prefix, such as pge:LG71_06385, appear to be sequence matches in KEGG and can belong to other species.

reaction | equation | compartment | EC | gene rule | PMID
rxn06090_c: Phsophatidyl-L-serine carboxy-lyase | ps_BS + H+ ⇌ Phosphatidylethanolamine + CO2 | cytosol | 4.1.1.65 | pge:LG71_06385 or tpar:AV541_04870 or lst:LSS_02669 | -
rxn06086_c: Phosphatidylethanolamine phosphatidohydrolase | H2O + Phosphatidylethanolamine ⇌ 1,2-diacyl-sn-glycerol 3-phosphate + H+ + Aminoethanol | cytosol | 3.1.4.4 | ppul:RO07_21795 | -
rxn00539_c: Ethanolamine Ammonia-Lyase (Acetaldehyde-Forming) | Aminoethanol → NH3 + Acetaldehyde | cytosol | 4.3.1.7 | pge:LG71_11905 or sfl:SF2502 or pge:LG71_11915 or pge:LG71_11910 | -
rxn05963_c: Phosphatidylcholine phosphatidohydrolase | Lecithin + H2O ⇌ Choline + H+ + 1,2-diacyl-sn-glycerol 3-phosphate | cytosol | 3.1.4.4 | ppul:RO07_21795 | -
rxn06041_c: CDPdiacylglycerol phosphatidylhydrolase | H2O + CDP-diacylglycerol ⇌ CMP + 2 H+ + 1,2-diacyl-sn-glycerol 3-phosphate | cytosol | 3.6.1.26 | pge:LG71_03690 | -
rxn06043_c: CTP:phosphatidate cytidyltransferase | CTP + 1,2-diacyl-sn-glycerol 3-phosphate ⇌ PPi + CDP-diacylglycerol | cytosol | 2.7.7.41 | pge:LG71_24200 | -
rxn06045_c: CDPdiacylglycerol:sn-glycerol-3-phosphate 3-phosphatidyltransferase | Glycerol-3-phosphate + CDP-diacylglycerol ⇌ CMP + Phosphatidylglycerophosphate + H+ | cytosol | 2.7.8.5 | pge:LG71_14155 or vfi:VF_A0094 | -
rxn06080_c: Phosphatidylglycerophosphate phosphohydrolase | H2O + Phosphatidylglycerophosphate ⇌ Phosphate + Phosphatidylglycerol | cytosol | 3.1.3.27 | pge:LG71_10760 or pge:LG71_18210 or pge:LG71_23245 | -
rxn07267_c: cardiolipin synthase | 2 Phosphatidylglycerol ⇌ Cardiolipin + Glycerol | cytosol | 2.7.8.- | pge:LG71_15175 or pge:LG71_20840 or msao:MYCSP_10250 or xph:XppCFBP6546_13635 or dpr:Despr_0559 | -
rxn06088_c: Phosphatidylethanolamine 2-acylhydrolase | H2O + Phosphatidylethanolamine ⇌ L-2-Lysophosphatidylethanolamine + Carboxylic acid + H+ | cytosol | 3.1.1.4 | pge:LG71_05065 | -
rxn02450_c: L-2-Lysophosphatidylethanolamine aldehydohydrolase | L-1-Lysophosphatidylethanolamine + H2O ⇌ Glycerophosphoethanolamine + Carboxylic acid + H+ | cytosol | 3.1.1.5 | rhg:EXZ61_03770 | -
rxn06375_c: 1-Acyl-sn-glycero-3-phosphoethanolamine aldehydohydrolase | L-2-Lysophosphatidylethanolamine + H2O ⇌ Carboxylic acid + H+ + Glycerophosphoethanolamine | cytosol | 3.1.1.5 | rhg:EXZ61_03770 | -
rxn15666_c: 2-Lysophosphatidylcholine Acylhydrolase | 2-Lysolecithin + H2O ⇌ Carboxylic acid + H+ + Glycerophosphocholine | cytosol | 3.1.1.5 | rhg:EXZ61_03770 | -
rxn06562_c: Phosphatidylserine 1-acylhydrolase | H2O + ps_BS ⇌ 2-Acyl-sn-glycero-3-phosphoserine + Carboxylic acid + H+ | cytosol | 3.1.1.32 | pge:LG71_05065 | -
rxn06089_c: Phosphatidylethanolamine 1-acylhydrolase | H2O + Phosphatidylethanolamine ⇌ Carboxylic acid + H+ + L-1-Lysophosphatidylethanolamine | cytosol | 3.1.1.32 | pge:LG71_05065 | -
rxn15365_c: 2-Acyl-sn-glycero-3-phosphocholine acylhydrolase | 3-Lysolecithin + H2O ⇌ Glycerophosphocholine + H+ + Fatty acid | cytosol | 3.1.1.5 | rhg:EXZ61_03770 | -
rxn33398_c: Sn-Glycero-3-Phosphocholine Glycerophosphohydrolase | H2O + Glycerophosphocholine → H+ + Glycerol-3-phosphate + Choline | cytosol | 3.1.4.2, 3.1.4.46 | pge:LG71_01645 or pge:LG71_12135 | -
rxn28327_c: RXN-6841 | FAD + Glycerol-3-phosphate ⇌ Glycerone-phosphate + FADH2 | cytosol | 1.1.5.3, 1.1.99.5 | pge:LG71_12125 or pge:LG71_12120 or pge:LG71_03080 or hte:Hydth_1515 or carg:RSJ17_11945 or pge:LG71_12115 | -
rxn37873_c: 1.1.1.8-RXN | NAD + Glycerol-3-phosphate ⇌ NADH + H+ + Glycerone-phosphate | cytosol | 1.1.1.8, 1.1.1.94 | pge:LG71_02265 | -
rxn31786_c: Glycerol-3-Phosphate Dehydrogenase (Nad(P)+)-(Nadp) | NADP + Glycerol-3-phosphate ⇌ NADPH + H+ + Glycerone-phosphate | cytosol | 1.1.1.94 | pge:LG71_02265 | -
rxn15169_c: Phosphatidylcholine 2-acylhydrolase | H2O + Lecithin ⇌ H+ + 2-Lysolecithin + Fatty acid | cytosol | 3.1.1.4 | pge:LG71_05065 | -
rxn15170_c: Phosphatidylcholine 1-acylhydrolase | H2O + Lecithin ⇌ H+ + 3-Lysolecithin + Fatty acid | cytosol | 3.1.1.32 | pge:LG71_05065 | -
rxn29959_c: Glycerophosphodiester phosphodiesterase (Glycerophosphoethanolamine) | H2O + Glycerophosphoethanolamine → H+ + Glycerol-3-phosphate + Aminoethanol | cytosol | 3.1.4.2, 3.1.4.46 | pge:LG71_01645 or pge:LG71_12135 | -